A KEGG organism pathway
Organism: Yersinia pestis Pestoides F (biovar Antiqua) (Prokaryotes > Bacteria > Enterobacteria > Yersinia)
Projected from a reference pathway through KEGG orthologs, so not all of it need apply to this organism.

Reactions
- Benzoyl phosphate => Benzoate. Benzoyl phosphate + H2O <=> Benzoate + Orthophosphate (R01421, EC 3.6.1.7). Catalysed by acylphosphatase: YPDSF_1528.
- Phenol => 4-Hydroxybenzoate. 4-Hydroxybenzoate <=> Phenol + CO2 (R01238, EC 4.1.1.61). Catalysed by flavin prenyltransferase: YPDSF_1988.

Name of this pathway: Aminobenzoate degradation - Yersinia pestis Pestoides F (biovar Antiqua)
KEGG pathway ypp00627
Class: Metabolism > Xenobiotics biodegradation and metabolism
